One subsystem of Thaum_fixed (rlr2931/effective-tribble), a genome-scale metabolic model of an organism or community that the file does not name: 12 reactions and 5 genes.
The model file names no subsystems; reactions are grouped by the subsystem or pathway that their identifiers have in BiGG, VMH, KEGG or MetaCyc, so a group may be only a fragment of its pathway.

1. D-glucosamine-6-phosphate aminohydrolase (ketol isomerizing), EC 3.5.99.6
   H2O + D-Glucosamine phosphate -> NH3 + D-fructose-6-phosphate  (cytoplasm)

2. phosphoenolpyruvate:N-acetyl-D-mannosamine C-(1-carboxyvinyl)transferase (phosphate-hydrolysing, 2-carboxy-2-oxoethyl-forming), EC 2.5.1.56
   H2O + N-Acetyl-D-mannosamine + Phosphoenolpyruvate -> Phosphate + Neu5Ac  (cytoplasm)
   Genes: Nmar_0131

3. acetyl-CoA:D-glucosamine-6-phosphate N-acetyltransferase, EC 2.3.1.4
   Acetyl-CoA + D-Glucosamine phosphate -> CoA + N-Acetyl-D-glucosamine 6-phosphate  (cytoplasm)
   Genes: Nmar_0540

4. L-Asparagine:tRNA(Asn) ligase (AMP-forming), EC 5.1.3.9
   N-Acetyl-D-glucosamine 6-phosphate <-> N-Acetylmannosamine 6-phosphate  (cytoplasm)

5. phosphoenolpyruvate:N-acetyl-D-mannosamine-6-phosphate C-(1-carboxyvinyl)transferase (phosphate-hydrolysing, 2-carboxy-2-oxoethyl-forming), EC 2.5.1.56, 2.5.1.57
   H2O + N-Acetylmannosamine 6-phosphate + Phosphoenolpyruvate -> Phosphate + N-Acetylneuraminate 9-phosphate  (cytoplasm)
   Genes: Nmar_0131

6. N-Acetylneuraminate 9-phosphate phosphohydrolase, EC 3.1.3.29
   H2O + N-Acetylneuraminate 9-phosphate -> Phosphate + Neu5Ac  (cytoplasm)

7. N-Acetyl-D-glucosamine 1-phosphate 1,6-phosphomutase, EC 5.4.2.3
   N-Acetyl-D-glucosamine 6-phosphate <-> N-Acetyl-D-glucosamine1-phosphate  (cytoplasm)

8. UDP-N-acetylglucosamine diphosphorylase, EC 2.7.7.23
   UTP + N-Acetyl-D-glucosamine1-phosphate -> PPi + UDP-N-acetylglucosamine  (cytoplasm)

9. Phosphoenolpyruvate:UDP-N-acetyl-D-glucosamine 1-carboxyvinyl-transferase, EC 2.5.1.7
   Phosphoenolpyruvate + UDP-N-acetylglucosamine -> Phosphate + UDP-N-acetylglucosamine enolpyruvate  (cytoplasm)
   Genes: Nmar_0078 or Nmar_0858

10. D-Glucosamine 1-phosphate 1,6-phosphomutase, EC 5.4.2.10
   D-Glucosamine phosphate -> D-Glucosamine1-phosphate  (cytoplasm)
   Genes: Nmar_0224

11. glucosamine-1-phosphate N-acetyltransferase, EC 2.3.1.157
   Acetyl-CoA + D-Glucosamine1-phosphate -> CoA + N-Acetyl-D-glucosamine1-phosphate  (cytoplasm)

12. UTP:1-Phospho-alpha-D-galacturonate uridylyltransferase, EC 2.7.7.-
   PPi + UDPgalacturonate -> UTP + D-Galacturonate 1-phosphate  (cytoplasm)

Subsystem: Amino sugar and nucleotide sugar metabolism